# Phenylalanine metabolism - Chryseobacterium sp. PMSZPI
KEGG pathway chrr00360
Organism: Chryseobacterium sp. PMSZPI (Prokaryotes > Bacteria > Bacteroidota > Chryseobacterium)
Derived from the reference map by orthology, which does not show that the pathway is active here.
Only part of this genome's gene assignments is listed here.
Class: Metabolism > Amino acid metabolism

Reactions:
* Phenylacetyl-CoA => 2-(1,2-Epoxy-1,2-dihydrophenyl)acetyl-CoA. Phenylacetyl-CoA + Oxygen + NADPH + H+ <=> 2-(1,2-Epoxy-1,2-dihydrophenyl)acetyl-CoA + H2O + NADP+ (R09838, EC 1.14.13.149). Catalysed by ring-1,2-phenylacetyl-CoA epoxidase subunit PaaA: paaA (ACL0VS_12265); ring-1,2-phenylacetyl-CoA epoxidase subunit PaaB: paaB (ACL0VS_12270); ring-1,2-phenylacetyl-CoA epoxidase subunit PaaC: paaC (ACL0VS_12275); ring-1,2-phenylacetyl-CoA epoxidase subunit PaaD: paaD (ACL0VS_12280).
* Phenylpyruvate <=> L-Phenylalanine. L-Phenylalanine + 2-Oxoglutarate <=> Phenylpyruvate + L-Glutamate (R00694, EC 2.6.1.9). Catalysed by histidinol-phosphate aminotransferase: hisC (ACL0VS_19675).
* L-Phenylalanine => 2-Phenylacetamide. L-Phenylalanine + Oxygen <=> 2-Phenylacetamide + CO2 (R00698, EC 1.11.1.21). Catalysed by catalase-peroxidase: katG (ACL0VS_04865).
